Starch and sucrose metabolism in an organism or community that the file does not name
Subsystem of iHsaEC21_CLEAN_with_HMPV_VBOF (MSBIDynamics/HMPV-Host-VBOF), a genome-scale metabolic model of an organism or community that the file does not name. It holds 16 reactions and 26 genes.
The model file names no subsystems; reactions are grouped by the subsystem or pathway that their identifiers have in BiGG, VMH, KEGG or MetaCyc, so a group may be only a fragment of its pathway.

1. ADPSUGPPHOSPHAT-RXN, EC 3.6.1.21
   an ADP-sugar + H2O <=> an alpha-D-aldose 1-phosphate + AMP + 2 H+  (CCO-CYTOSOL)
   Genes: NUDT5

2. RXN-15910, EC 3.2.1.20
   H2O + maltose <=> 2 D-Glucose  (CCO-EXTRACELLULAR)
   Genes: MGAM2 or GANAB or HS14744 or GANC

3. RXN0-5183, EC 3.2.1.20
   maltotriose + H2O <=> D-glucopyranose + maltose  (CCO-CYTOSOL)
   Genes: MGAM2 or GANAB or HS14744 or GANC

4. RXN-14261, EC 2.4.1.25
   D-glucopyranose + maltohexaose <=> maltopentaose + maltose  (CCO-CYTOSOL)
   Genes: AGL

5. RXN-14260, EC 2.4.1.25
   D-glucopyranose + maltopentaose <=> maltose + maltotetraose  (CCO-CYTOSOL)
   Genes: AGL

6. RXN-7710, EC 2.4.1.18
   a (1->4)-alpha-D-glucan <=> starch  (CCO-CYTOSOL)
   Genes: GBE1

7. alpha-amylase, extracellular (strch1 -> strch2)
   starch, structure 1 (1,6-{7[1,4-Glc], 4[1,4-Glc]}) + 8 H2O => 8 D-Glucose + starch, structure 2 (1,6-{2[1,4-Glc], [1,4-Glc]})  (CCO-EXTRACELLULAR)
   Genes: AMY2A or AMY2B or (SLC7A9 and SLC3A1) or AMY1C or AMY1B or SLC3A2 or AMY1A or AMY1A

8. alpha-amylase, extracellular (glygn2 -> glygn4)
   glycogen, structure 2 (glycogenin-1,6-{7[1,4-Glc], 4[1,4-Glc]}) + 8 H2O => glycogen, structure 4 (glycogenin-1,6-{2[1,4-Glc], [1,4-Glc]}) + 8 D-Glucose  (CCO-EXTRACELLULAR)
   Genes: AMY1A or SLC3A2 or AMY1A or AMY1B or AMY1C or (SLC3A1 and SLC7A9) or AMY2B or AMY2A

9. UDPglucose pyrophosphohydrolase, EC 3.6.1.8, 3.6.1.45, 3.6.1.9
   H2O + UDP-alpha-D-glucose => 2 H+ + UMP + alpha-D-glucopyranose 1-phosphate  (CCO-CYTOSOL)
   Genes: ENPP1 or ENPP2 or ENPP3

10. GLUCOSE-16-BISPHOSPHATE-SYNTHASE-RXN, EC 2.7.1.106
   alpha-D-glucopyranose 1-phosphate + 3-Phospho-D-glyceroyl phosphate <=> alpha-glucose 1,6-bisphosphate + H+ + 3-Phospho-D-glycerate  (CCO-CYTOSOL)
   Genes: PGM2L1

11. glycogenin self-glucosylation
   Tyr-194 of apo-glycogenin protein (primer for glycogen synthesis) + 8 UDP-alpha-D-glucose => primed glycogenin (glycogenin-8[1,4-Glc]) + 8 H+ + 8 UDP  (CCO-CYTOSOL)
   Genes: (GYG1 and GYS2) or (GYS1 and GYG2) or (GYG2 and GYS2) or (GYG1 and GYS1)

12. glycogen synthase (ggn -> glygn1)
   primed glycogenin (glycogenin-8[1,4-Glc]) + 3 UDP-alpha-D-glucose => glycogen, structure 1 (glycogenin-11[1,4-Glc]) + 3 H+ + 3 UDP  (CCO-CYTOSOL)
   Genes: (GYG2 and GYS1) or (GYG1 and GYS1) or (GYG2 and GYS2) or (GYS2 and GYG1)

13. 1,4-alpha-glucan branching enzyme (glygn1 -> glygn2)
   glycogen, structure 1 (glycogenin-11[1,4-Glc]) => glycogen, structure 2 (glycogenin-1,6-{7[1,4-Glc], 4[1,4-Glc]})  (CCO-CYTOSOL)
   Genes: GBE1

14. glycogen phosphorylase (glygn2 -> dxtrn)
   glycogen, structure 2 (glycogenin-1,6-{7[1,4-Glc], 4[1,4-Glc]}) + 3 Phosphate => phosphorylase-limit dextrin (glycogenin-1,6{4[1,4-Glc], 4[1,4-Glc]}) + 3 alpha-D-glucopyranose 1-phosphate  (CCO-CYTOSOL)
   Genes: PYGM or PYGL or PYGB

15. glycogen debranching enzyme
   phosphorylase-limit dextrin (glycogenin-1,6{4[1,4-Glc], 4[1,4-Glc]}) + H2O => glycogen, structure 3 (glycogenin-7[1,4-Glc]) + D-glucopyranose  (CCO-CYTOSOL)
   Genes: AGL or AGL or AGL or AGL or AGL or AGL

16. glycogen phosphorylase (amyls -> glc-D)
   glycogen, structure 3 (glycogenin-7[1,4-Glc]) + 7 H2O => Tyr-194 of apo-glycogenin protein (primer for glycogen synthesis) + 7 D-glucopyranose  (CCO-CYTOSOL)
   Genes: PYGB or PYGM or PYGL

Genes: PGM2L1, NUDT5, AGL, MGAM2, GANAB, HS14744, GANC, GBE1, AMY2A, AMY2B, SLC7A9, SLC3A1, AMY1C, AMY1B, SLC3A2, AMY1A, GYG1, GYS2, GYS1, GYG2, PYGM, PYGL, PYGB, ENPP1, ENPP2, ENPP3